Lactobacillus fructivorans KCTC 3543 DSM 20203 (ModelSEED/AGORA2_models): Pyrimidine synthesis
Organism: Fructilactobacillus fructivorans
12 reactions and 2 genes.
The model file names no subsystems; reactions are grouped by the subsystem or pathway that their identifiers have in BiGG, VMH, KEGG or MetaCyc, so a group may be only a fragment of its pathway.

- Orotate + 5-Phospho-alpha-D-ribose 1-diphosphate → Orotidine 5-phosphate + Diphosphate in the cytoplasm. Orotidine-5-phosphate pyrophosphate phosphoribosyltransferase (EC 2.4.2.10), encoded by FC73_RS03335.
- Cytidine + dCTP → CMP + dCDP + H+ in the cytoplasm. cytidine kinase (dCTP:Cytidine) (EC 2.7.1.48), encoded by FC73_RS00635.
- Cytidine + dUTP → CMP + dUDP + H+ in the cytoplasm. cytidine kinase (dUTP:Cytidine) (EC 2.7.1.48), encoded by FC73_RS00635.
- Cytidine + dATP → CMP + dADP + H+ in the cytoplasm. cytidine kinase (dATP:Cytidine) (EC 2.7.1.48), encoded by FC73_RS00635.
- Cytidine + dGTP → CMP + dGDP + H+ in the cytoplasm. cytidine kinase (dGTP:Cytidine) (EC 2.7.1.48), encoded by FC73_RS00635.
- Cytidine + dTTP → CMP + dTDP + H+ in the cytoplasm. cytidine kinase (dTTP:Cytidine) (EC 2.7.1.48), encoded by FC73_RS00635.
- Uridine + UTP → H+ + UDP + UMP in the cytoplasm. uridine kinase (UTP:Uridine) (EC 2.7.1.48), encoded by FC73_RS00635.
- dCTP + Uridine → dCDP + H+ + UMP in the cytoplasm. uridine kinase (dCTP:Uridine) (EC 2.7.1.48), encoded by FC73_RS00635.
- dUTP + Uridine → dUDP + H+ + UMP in the cytoplasm. uridine kinase (dUTP:Uridine) (EC 2.7.1.48), encoded by FC73_RS00635.
- dATP + Uridine → dADP + H+ + UMP in the cytoplasm. uridine kinase (dATP:Uridine) (EC 2.7.1.48), encoded by FC73_RS00635.
- dGTP + Uridine → dGDP + H+ + UMP in the cytoplasm. uridine kinase (dGTP:Uridine) (EC 2.7.1.48), encoded by FC73_RS00635.
- dTTP + Uridine → dTDP + H+ + UMP in the cytoplasm. uridine kinase (dTTP:Uridine) (EC 2.7.1.48), encoded by FC73_RS00635.

Genes: FC73_RS03335, FC73_RS00635